One subsystem of Lactobacillus plantarum strain Nizo2726 (Tjmoutinho/Lactobacillus), a genome-scale metabolic model of Lactiplantibacillus plantarum: 46 reactions and 40 genes.
The model file names no subsystems; reactions are grouped by the subsystem or pathway that their identifiers have in BiGG, VMH, KEGG or MetaCyc, so a group may be only a fragment of its pathway.

1. ATP phosphohydrolase (protein-secreting), EC 3.6.1.15, 3.6.1.3, 3.6.1.5
   H2O + ATP => ADP + Phosphate + H+  (cytosol)
   Genes: 1590_._206_._peg_._1117 or 1590_._206_._peg_._1707

2. ATP:adenylylsulfate 3'-phosphotransferase, EC 2.7.1.25
   ATP + APS <=> ADP + 3-phosphoadenylylsulfate + H+  (cytosol)
   Genes: 1590_._206_._peg_._41

3. guanosine-3',5'-bis(diphosphate) 3'-diphosphohydrolase, EC 3.1.7.2
   H2O + Guanosine 3',5'-bis(diphosphate) => PPi + GDP  (cytosol)
   Genes: 1590_._206_._peg_._2653

4. ATP:AMP phosphotransferase, EC 2.7.4.3
   ATP + AMP + H+ <=> 2 ADP  (cytosol)
   Genes: 1590_._206_._peg_._1824

5. 2'-Deoxyguanosine 5'-triphosphate:oxydized-thioredoxin 2'-oxidoreductase, EC 1.17.4.2
   GTP + trdrd => H2O + dGTP + trdox  (cytosol)
   Genes: 1590_._206_._peg_._2530

6. ATP:dGDP phosphotransferase, EC 2.7.4.6
   ATP + dGDP <=> ADP + dGTP  (cytosol)
   Genes: 1590_._206_._peg_._973

7. ATP:deoxyguanosine 5'-phosphotransferase, EC 2.7.1.113
   ATP + Deoxyguanosine <=> ADP + H+ + dGMP  (cytosol)
   Genes: ((1590_._206_._peg_._1791 or 1590_._206_._peg_._7) and (1590_._206_._peg_._1791 or 1590_._206_._peg_._7)) or (1590_._206_._peg_._1791 or 1590_._206_._peg_._7)

8. ATP:(d)GMP phosphotransferase, EC 2.7.4.12, 2.7.4.8
   ATP + H+ + dGMP <=> ADP + dGDP  (cytosol)
   Genes: 1590_._206_._peg_._244 or 1590_._206_._peg_._244

9. Adenosine ribohydrolase, EC 3.2.2.1, 3.2.2.7, 3.2.2.8
   H2O + Adenosine <=> D-Ribose + Adenine  (cytosol)
   Genes: 1590_._206_._peg_._1396

10. Xanthosine ribohydrolase, EC 3.2.2.1, 3.2.2.8
   H2O + Xanthosine <=> D-Ribose + XAN  (cytosol)
   Genes: 1590_._206_._peg_._1396

11. Inosine ribohydrolase, EC 3.2.2.1, 3.2.2.2, 3.2.2.8
   H2O + Inosine <=> D-Ribose + HYXN  (cytosol)
   Genes: 1590_._206_._peg_._1396

12. Guanosine ribohydrolase, EC 3.2.2.1, 3.2.2.8
   H2O + Guanosine <=> D-Ribose + Guanine  (cytosol)
   Genes: 1590_._206_._peg_._1396

13. GMP:diphosphate 5-phospho-alpha-D-ribosyltransferase, EC 2.4.2.22, 2.4.2.7, 2.4.2.8
   PRPP + Guanine => PPi + H+ + GMP  (cytosol)
   Genes: 1590_._206_._peg_._1203

14. inosine-5'-phosphate:NADP+ oxidoreductase (aminating), EC 1.6.6.8, 1.7.1.7
   NADPH + 2 H+ + GMP => NADP + NH3 + IMP  (cytosol)
   Genes: 1590_._206_._peg_._668

15. IMP:L-aspartate ligase (GDP-forming), EC 6.3.4.4
   GTP + L-Aspartate + IMP => Phosphate + GDP + 2 H+ + Adenylosuccinate  (cytosol)
   Genes: 1590_._206_._peg_._669

16. N6-(1,2-dicarboxyethyl)AMP AMP-lyase (fumarate-forming), EC 4.3.2.2
   Adenylosuccinate <=> AMP + Fumarate  (cytosol)
   Genes: 1590_._206_._peg_._670 or 1590_._206_._peg_._670

17. 1-(5'-Phosphoribosyl)-5-amino-4-(N-succinocarboxamide)-imidazole AMP-lyase, EC 4.3.2.2
   SAICAR <=> H+ + Fumarate + AICAR  (cytosol)
   Genes: 1590_._206_._peg_._670 or 1590_._206_._peg_._670

18. 10-Formyltetrahydrofolate:5'-phosphoribosyl-5-amino-4-imidazolecarboxamide formyltransferase, EC 2.1.2.3
   10-Formyltetrahydrofolate + AICAR <=> Tetrahydrofolate + FAICAR  (cytosol)
   Genes: 1590_._206_._peg_._1290 and 1590_._206_._peg_._1290

19. 10-Formyltetrahydrofolate:5'-phosphoribosylglycinamide formyltransferase, EC 2.1.2.2
   10-Formyltetrahydrofolate + GAR <=> H+ + Tetrahydrofolate + N-Formyl-GAR  (cytosol)
   Genes: 1590_._206_._peg_._1289 or 1590_._206_._peg_._1289

20. 5'-Phosphoribosylformylglycinamide:L-glutamine amido-ligase (ADP-forming), EC 6.3.5.3
   H2O + ATP + L-Glutamine + N-Formyl-GAR => ADP + Phosphate + L-Glutamate + H+ + 5'-Phosphoribosylformylglycinamidine  (cytosol)
   Genes: 1590_._206_._peg_._1284 and 1590_._206_._peg_._1285 and 1590_._206_._peg_._1286

21. 2-(Formamido)-N1-(5-phosphoribosyl)acetamidine cyclo-ligase (ADP-forming), EC 6.3.3.1
   ATP + 5'-Phosphoribosylformylglycinamidine <=> ADP + Phosphate + H+ + AIR  (cytosol)
   Genes: 1590_._206_._peg_._1288 or 1590_._206_._peg_._1288

22. IMP 1,2-hydrolase (decyclizing), EC 2.1.2.3, 3.5.4.10
   H2O + IMP <=> FAICAR  (cytosol)
   Genes: 1590_._206_._peg_._1290 and 1590_._206_._peg_._1290

23. IMP:NAD+ oxidoreductase, EC 1.1.1.205
   H2O + NAD + IMP <=> NADH + H+ + XMP  (cytosol)
   Genes: 1590_._206_._peg_._3035

24. ATP:GMP phosphotransferase, EC 2.7.4.8
   ATP + H+ + GMP <=> ADP + GDP  (cytosol)
   Genes: 1590_._206_._peg_._244 or 1590_._206_._peg_._244

25. IMP:diphosphate phospho-D-ribosyltransferase, EC 2.4.2.8
   PRPP + HYXN => PPi + H+ + IMP  (cytosol)
   Genes: 1590_._206_._peg_._1203

26. XMP:pyrophosphate phosphoribosyltransferase, EC 2.4.2.22, 2.4.2.8
   PRPP + XAN => PPi + H+ + XMP  (cytosol)
   Genes: 1590_._206_._peg_._1203 or 1590_._206_._peg_._1891

27. Adenine aminohydrolase, EC 3.5.4.2
   H2O + H+ + Adenine => NH3 + HYXN  (cytosol)
   Genes: 1590_._206_._peg_._2066

28. AMP:diphosphate phospho-D-ribosyltransferase, EC 2.4.2.7, 2.4.2.8
   PRPP + Adenine => PPi + AMP + H+  (cytosol)
   Genes: 1590_._206_._peg_._2725 or 1590_._206_._peg_._634

29. 5-phosphoribosylamine:diphosphate phospho-alpha-D-ribosyltransferase (glutamate-amidating), EC 2.4.2.14
   H2O + L-Glutamine + PRPP => PPi + L-Glutamate + H+ + 5-Phosphoribosylamine  (cytosol)
   Genes: 1590_._206_._peg_._1287 or 1590_._206_._peg_._279

30. 5-Phospho-D-ribosylamine:glycine ligase (ADP-forming), EC 6.3.4.13
   ATP + Glycine + 5-Phosphoribosylamine => ADP + Phosphate + H+ + GAR  (cytosol)
   Genes: 1590_._206_._peg_._1291

31. ATP:GDP phosphotransferase, EC 2.7.4.6
   ATP + GDP <=> ADP + GTP  (cytosol)
   Genes: 1590_._206_._peg_._973

32. 1-(5-Phosphoribosyl)-5-amino-4-carboxyimidazole:L-aspartate ligase (ADP-forming), EC 6.3.2.6
   ATP + L-Aspartate + 5'-Phosphoribosyl-4-carboxy-5-aminoimidazole => ADP + Phosphate + H+ + SAICAR  (cytosol)
   Genes: 1590_._206_._peg_._1283 or 1590_._206_._peg_._1288

33. ATP:IDP phosphotransferase, EC 2.7.4.6
   ATP + IDP <=> ADP + ITP  (cytosol)
   Genes: 1590_._206_._peg_._973

34. ADPribose ribophosphohydrolase, EC 3.6.1.-, 3.6.1.13, 3.6.1.21
   H2O + ADPribose => AMP + 2 H+ + ribose-5-phosphate  (cytosol)
   Genes: 1590_._206_._peg_._2808

35. ATP:deoxyadenosine 5'-phosphotransferase, EC 2.7.1.76
   ATP + Deoxyadenosine <=> ADP + H+ + dAMP  (cytosol)
   Genes: (1590_._206_._peg_._1791 or 1590_._206_._peg_._7) and (1590_._206_._peg_._1791 or 1590_._206_._peg_._7)

36. ATP:dAMP phosphotransferase, EC 2.7.4.11, 2.7.4.3
   ATP + H+ + dAMP <=> ADP + dADP  (cytosol)
   Genes: 1590_._206_._peg_._1824

37. ATP:dADP phosphotransferase, EC 2.7.4.6
   ATP + dADP <=> ADP + dATP  (cytosol)
   Genes: 1590_._206_._peg_._973

38. 2'-Deoxyadenosine 5'-diphosphate:oxidized-thioredoxin 2'-oxidoreductase, EC 1.17.4.1
   ADP + trdrd => H2O + dADP + trdox  (cytosol)
   Genes: (1590_._206_._peg_._1211 or 1590_._206_._peg_._2880) and 1590_._206_._peg_._1329 and 1590_._206_._peg_._2881

39. ATP:GTP 3'-diphosphotransferase, EC 2.7.6.5
   ATP + GTP <=> AMP + 2 H+ + Guanosine 5'-triphosphate,3'-diphosphate  (cytosol)
   Genes: 1590_._206_._peg_._2653 or (1590_._206_._peg_._1009 or 1590_._206_._peg_._2840)

40. 2',3'-Cyclic AMP 3'-nucleotidohydrolase, EC 3.1.4.16
   H2O + 2',3'-Cyclic AMP => H+ + 3'-AMP  (cytosol)
   Genes: 1590_._206_._peg_._2104

41. 2',3'-Cyclic GMP 3'-nucleotidohydrolase, EC 3.1.4.16
   H2O + 2',3'-Cyclic GMP => H+ + Gp  (cytosol)
   Genes: 1590_._206_._peg_._2104

42. ATP:adenosine 5'-phosphotransferase, EC 2.7.1.20, 2.7.1.74
   ATP + Adenosine <=> ADP + AMP + H+  (cytosol)
   Genes: 1590_._206_._peg_._152

43. 2'-Deoxyguanosine 5'-diphosphate:oxidized-thioredoxin 2'-oxidoreductase, EC 1.17.4.1
   GDP + trdrd => H2O + dGDP + trdox  (cytosol)
   Genes: (1590_._206_._peg_._1211 or 1590_._206_._peg_._2880) and 1590_._206_._peg_._1329 and 1590_._206_._peg_._2881

44. 5-Hydroxyisourate amidohydrolase, EC 3.5.2.17
   H2O + 5-Hydroxyisourate => H+ + 5-Hydroxy-2-oxo-4-ureido-2,5-dihydro-1H-imidazole-5-carboxylate  (cytosol)
   Genes: 1590_._206_._peg_._1304

45. rxn04457
   5-Hydroxy-2-oxo-4-ureido-2,5-dihydro-1H-imidazole-5-carboxylate => CO2 + (R)-Allantoin  (cytosol)

46. 2'-Deoxyadenosine 5'-triphosphate:oxydized-thioredoxin 2'-oxidoreductase, EC 1.17.4.2
   ATP + trdrd => H2O + dATP + trdox  (cytosol)
   Genes: 1590_._206_._peg_._2530

Genes: 1590_._206_._peg_._1203, 1590_._206_._peg_._1117, 1590_._206_._peg_._1707, 1590_._206_._peg_._670, 1590_._206_._peg_._41, 1590_._206_._peg_._2653, 1590_._206_._peg_._668, 1590_._206_._peg_._1824, 1590_._206_._peg_._2066, 1590_._206_._peg_._2530, 1590_._206_._peg_._1791, 1590_._206_._peg_._7, 1590_._206_._peg_._1396, 1590_._206_._peg_._2725, 1590_._206_._peg_._634, 1590_._206_._peg_._1287, 1590_._206_._peg_._279, 1590_._206_._peg_._973, 1590_._206_._peg_._669, 1590_._206_._peg_._244, 1590_._206_._peg_._1283, 1590_._206_._peg_._1288, 1590_._206_._peg_._1891, 1590_._206_._peg_._1290, 1590_._206_._peg_._2808, 1590_._206_._peg_._1291, 1590_._206_._peg_._1211, 1590_._206_._peg_._2880, 1590_._206_._peg_._1329, 1590_._206_._peg_._2881, 1590_._206_._peg_._1009, 1590_._206_._peg_._2840, 1590_._206_._peg_._2104, 1590_._206_._peg_._3035, 1590_._206_._peg_._1284, 1590_._206_._peg_._1285, 1590_._206_._peg_._1286, 1590_._206_._peg_._152, 1590_._206_._peg_._1304, 1590_._206_._peg_._1289

Subsystem: Purine metabolism